Gut microbiome atlas model msp_1528: Streptomycin biosynthesis
Organism: Olsenella sp. An188 (metagenomic species pangenome msp_1528)
4 reactions.
The model file names no subsystems; reactions are grouped by the subsystem or pathway that their identifiers have in BiGG, VMH, KEGG or MetaCyc, so a group may be only a fragment of its pathway.

1. ATP:D-glucose 6-phosphotransferase (rxn00216), EC 2.7.1.1, 2.7.1.2
   ATP + D-Glucose → ADP + D-glucose-6-phosphate  (cytosol)

2. dTDPglucose 4,6-hydro-lyase (rxn01997), EC 4.2.1.46
   dTDPglucose → H2O + dTDP-4-oxo-6-deoxy-D-glucose  (cytosol)

3. dTDP-4-dehydro-6-deoxy-D-glucose 3,5-epimerase (rxn02000), EC 5.1.3.13
   dTDP-4-oxo-6-deoxy-D-glucose ⇌ dTDP-4-oxo-L-rhamnose  (cytosol)

4. dTDP-6-deoxy-L-mannose:NADP+ 4-oxidoreductase (rxn02003), EC 1.1.1.133
   NADPH + H+ + dTDP-4-oxo-L-rhamnose → NADP + dTDP-rhamnose  (cytosol)